Alternate carbon metabolism in Saccharomyces cerevisiae S288C
Subsystem of The Consensus Genome-Scale Metabolic Model of Yeast (hongzhonglu/digital_cell_course), a genome-scale metabolic model of Saccharomyces cerevisiae S288C. It holds 5 reactions and 1 gene.

1. D-arabinono-1,4-lactone oxidase (r_0319), EC 1.1.3.37
   D-arabinono-1,4-lactone + oxygen => dehydro-D-arabinono-1,4-lactone + H+ + hydrogen peroxide  (cytoplasm)
   Genes: ALO1 [YML086C]
   Evidence: PMID 10508108
   KEGG R02715; MetaNetX MNXR107687
   Note: model.S(601,283) curated (PR #222) | rxnDirection curated (PR #227)

2. beta-glucosidase (methyl-alpha-D-glucoside) (r_4390), EC 3.2.1.21
   H2O + methyl alpha-D-glucopyranoside <=> D-glucose + methanol  (cytoplasm)
   MetaNetX MNXR142673
   Note: added after the Biolog update (PR #149); seed:rxn09978;methyl alpha-D-glucopyranoside_C Source | MetaNetX ID curated (PR #220)

3. arabinose reductase (D-arabinose) (r_4491)
   D-arabinose + H+ + NADPH => NADP(+) + D-arabinitol  (cytoplasm)
   Note: added after the Biolog update (PR #149); D-arabinose_C Source

4. Carboxylic ester hydrolases (r_4569), EC 3.1.1.-, 3.1.1.2
   acetate + H+ + Hydroquinone => H2O + 4-hydroxyphenyl acetate  (cytoplasm)
   KEGG R06893; MetaNetX MNXR110621
   Note: metabolites observed in metabolomics data (PR #156)

5. 3-oxopropanoate carboxy-lyase (r_4575), EC 4.1.1.-, 4.2.1.155
   H+ + 3-oxopropanoate => acetaldehyde + CO2  (cytoplasm)
   KEGG R06973; MetaNetX MNXR110693
   Note: metabolites observed in metabolomics data (PR #156)